Lactobacillus amylophilus DSM 20533 = JCM 1125 (Tjmoutinho/Lactobacillus): genome-scale metabolic model of Amylolactobacillus amylophilus DSM 20533 = JCM 1125
File 1423721.3.xml in the GitHub repository Tjmoutinho/Lactobacillus.

The model has 784 reactions, 873 metabolites and 490 genes. Metabolites by compartment: cytosol 786, extracellular 87.
The model file names no subsystems; reactions are grouped by the subsystem or pathway that their identifiers have in BiGG, VMH, KEGG or MetaCyc, so a group may be only a fragment of its pathway.

Subsystems (reactions, genes):
- Reactions with no subsystem: 216, 203
- Transport: 88, 72
- Exchange and demand reactions: 88, 0
- Purine metabolism: 33, 30
- Pyrimidine metabolism: 29, 44
- Glycolysis / Gluconeogenesis: 20, 30
- Porphyrin and chlorophyll metabolism: 16, 2
- Pentose phosphate pathway: 13, 23
- Amino sugar and nucleotide sugar metabolism: 12, 14
- Pantothenate and CoA biosynthesis: 10, 6
- Alanine, aspartate and glutamate metabolism: 10, 13
- Nicotinate and nicotinamide metabolism: 10, 13
- Galactose metabolism: 9, 11
- Glycerophospholipid metabolism: 9, 8
- Terpenoid backbone biosynthesis: 9, 8
- Lysine biosynthesis: 8, 5
- Glycine, serine and threonine metabolism: 8, 8
- Peptidoglycan biosynthesis: 7, 6
- Streptomycin biosynthesis: 7, 8
- Arginine and proline metabolism: 7, 3
- Naphthalene degradation: 7, 3
- One carbon pool by folate: 7, 4
- Pyruvate metabolism: 6, 13
- Fatty acid elongation: 6, 1
- Anthocyanin biosynthesis: 6, 1
- Fructose and mannose metabolism: 6, 8
- Pentose and glucuronate interconversions: 6, 10
- Ubiquinone and other terpenoid-quinone biosynthesis: 6, 0
- Starch and sucrose metabolism: 5, 7
- Thiamine metabolism: 5, 4
- Cysteine and methionine metabolism: 4, 3
- Atrazine degradation: 4, 2
- Retinol metabolism: 4, 4
- Propanoate metabolism: 4, 5
- Valine, leucine and isoleucine degradation: 4, 1
- Geraniol degradation: 3, 1
- Drug metabolism - cytochrome P450: 3, 2
- Glutathione metabolism: 3, 4
- D-Glutamine and D-glutamate metabolism: 3, 5
- Limonene and pinene degradation: 2, 1
- Methane metabolism: 2, 3
- Vitamin B6 metabolism: 2, 1
- Ascorbate and aldarate metabolism: 2, 2
- Taurine and hypotaurine metabolism: 2, 3
- Inositol phosphate metabolism: 2, 1
- Fatty Acid Degradation: 2, 3
- Steroid biosynthesis: 2, 3
- Glyoxylate and dicarboxylate metabolism: 2, 1
- Primary bile acid biosynthesis: 2, 1
- Riboflavin metabolism: 2, 1
- Carbon fixation in photosynthetic organisms: 2, 5
- Ether lipid metabolism: 2, 2
- Polycyclic aromatic hydrocarbon degradation: 2, 1
- Lysine degradation: 2, 1
- Chloroalkane and chloroalkene degradation: 2, 2
- Histidine metabolism: 2, 2
- Tryptophan metabolism: 2, 1
- D-Alanine metabolism: 2, 3
- Carotenoid biosynthesis: 2, 2
- Glycerolipid metabolism: 2, 4
- Tyrosine metabolism: 2, 7
- Folate biosynthesis: 2, 1
- glycine betaine biosynthesis IV (from glycine): 2, 0
- (aminomethyl)phosphonate degradation: 1, 2
- beta-Alanine metabolism: 1, 1
- Phosphonate and phosphinate metabolism: 1, 2
- pyruvate fermentation to opines: 1, 1
- poly(ribitol phosphate) wall teichoic acid biosynthesis I (B. subtilis): 1, 2
- Sphingolipid metabolism: 1, 1
- fructan biosynthesis: 1, 4
- glycerol degradation I: 1, 2
- citrate lyase activation: 1, 1
- Clavulanic acid biosynthesis: 1, 1
- Synthesis and degradation of ketone bodies: 1, 1
- Lipoic acid metabolism: 1, 3
- succinoglycan biosynthesis: 1, 1
- Butanoate metabolism: 1, 1
- rubber biosynthesis: 1, 1
- Nitrogen metabolism: 1, 3
- sophoraflavanone G biosynthesis: 1, 2
- heterolactic fermentation: 1, 2
- ATP biosynthesis: 1, 5
- Lipopolysaccharide biosynthesis: 1, 1
- Cyanoamino acid metabolism: 1, 1
- Metabolism of xenobiotics by cytochrome P450: 1, 2
- Glycosphingolipid biosynthesis - ganglio series: 1, 1
- L-lysine biosynthesis V: 1, 1
- C5-Branched dibasic acid metabolism: 1, 2
- sedoheptulose bisphosphate bypass: 1, 2
- pentose phosphate pathway (oxidative branch) I: 1, 2
- superpathway of pentose and pentitol degradation: 1, 2
- heptadecane biosynthesis: 1, 0
- Fatty acid biosynthesis: 1, 0
- Benzoate degradation: 1, 0
- L-isoleucine degradation I: 1, 0
- enterobacterial common antigen biosynthesis: 1, 0
- L-leucine degradation I: 1, 0
- superpathway of chorismate metabolism: 1, 0

Biomass reaction GramPositiveBiomass auto biomass: 41.2914 ATP + 0.00793966 NAD + 0.00793966 NADP + 0.00793966 CoA + 0.00793966 FAD + 0.00793966 Pyridoxal phosphate + 0.00793966 S-Adenosyl-L-methionine + 0.261005 L-Glutamate + 0.00793966 Heme + 0.00793966 Mn2+ + 0.409331 Glycine + 0.00793966 Zn2+ + 0.267561 L-Alanine + 0.0424026 GTP + 0.323695 L-Lysine + 0.148326 L-Aspartate + 0.00793966 GSH + 0.00793966 Sulfate + 0.193398 L-Arginine + 0.0261242 CTP + 0.261005 L-Glutamine + 0.216753 L-Serine + 0.00793966 TPP + 0.00793966 Cu2+ + 0.113498 L-Methionine + 0.0282247 UTP + 0.00793966 Ca2+ + 0.0544956 L-Tryptophan + 0.176189 L-Phenylalanine + 41.257 H+ + 0.11104 L-Tyrosine + 0.056954 L-Cysteine + 0.00793966 Tetrahydrofolate + 0.00793966 Cl- + 0.34746 L-Leucine + 0.0151791 dATP + 0.00793966 Putrescine + 0.0819482 L-Histidine + 0.161028 L-Proline + 0.148326 L-Asparagine + 0.00793966 Co2+ + 0.307716 L-Valine + 0.186842 L-Threonine + 0.00793966 Calomide + 0.00793966 10-Formyltetrahydrofolate + 0.00793966 K+ + 0.00793966 Riboflavin + 0.0116961 dGTP + 0.00793966 Mg + 0.00793966 Spermidine + 0.270429 L-Isoleucine + 0.00793966 5-Methyltetrahydrofolate + 0.0116961 dCTP + 0.0151791 TTP + 0.00793966 Siroheme + 0.00180606 Bactoprenyl diphosphate + 0.00793966 Fe2+ + 0.00793966 fe3 + 0.00180606 tcam + 0.00793966 ACP + 0.00793966 2-Demethylmenaquinone 8 + 0.00793966 Menaquinone 8 + 0.00858713 phosphatidylethanolamine dioctadecanoyl + 0.00858713 Phosphatidylglycerol dioctadecanoyl + 0.00793966 Ubiquinone-8 + 0.00180606 Peptidoglycan polymer (n subunits) + 0.00180606 glycerol teichoic acid (n=45), linked, unsubstituted + 0.00180606 glycerol teichoic acid (n=45), linked, D-ala substituted + 0.00180606 glycerol teichoic acid (n=45), linked, glucose substituted + 0.00858713 Diisoheptadecanoylphosphatidylethanolamine + 0.00858713 Dianteisoheptadecanoylphosphatidylethanolamine + 0.00858713 Diisoheptadecanoylphosphatidylglycerol + 0.00858713 Dianteisoheptadecanoylphosphatidylglycerol + 0.00180606 Stearoyllipoteichoic acid (n=24), linked, unsubstituted + 0.00180606 Isoheptadecanoyllipoteichoic acid (n=24), linked, unsubstituted + 0.00180606 Anteisoheptadecanoyllipoteichoic acid (n=24), linked, unsubstituted + 0.00180606 Stearoyllipoteichoic acid (n=24), linked, glucose substituted + 0.00180606 Isoheptadecanoyllipoteichoic acid (n=24), linked, glucose substituted + 0.00180606 Anteisoheptadecanoyllipoteichoic acid (n=24), linked, glucose substituted + 0.00180606 Stearoyllipoteichoic acid (n=24), linked, N-acetyl-D-glucosamine + 0.00180606 Isoheptadecanoyllipoteichoic acid (n=24), linked, N-acetyl-D-glucosamine + 0.00180606 Anteisoheptadecanoyllipoteichoic acid (n=24), linked, N-acetyl-D-glucosamine + 0.00180606 Stearoyllipoteichoic acid (n=24), linked, D-alanine substituted + 0.00180606 Isoheptadecanoyllipoteichoic acid (n=24), linked, D-alanine substituted + 0.00180606 Anteisoheptadecanoyllipoteichoic acid (n=24), linked, D-alanine substituted + 0.00858713 Stearoylcardiolipin (B. subtilis) + 0.00858713 Isoheptadecanoylcardiolipin (B. subtilis) + 0.00858713 Anteisoheptadecanoylcardiolipin (B. subtilis) + Protein biosynthesis + DNA replication + RNA transcription => 45.354 H2O + 41.257 ADP + 41.2491 Phosphate + 0.184897 PPi + 0.00793966 Dimethylbenzimidazole + 0.00793966 Cobinamide + Biomass + 0.00793966 apo-ACP + 0.00722423 Peptidoglycan polymer (n-1 subunits)